One subsystem of AGORA 1.03 Ruminococcus flavefaciens FD-1, a genome-scale metabolic model of Ruminococcus flavefaciens FD-1: 35 reactions and 30 genes.

reaction | equation | compartment | EC | gene rule | PMID
Cobinamide adenyltransferase | ATP + Cobinamide + H+ <=> Adenosyl cobinamide + triphosphate(5-) | cytosol | 2.5.1.17 | g.2724.peg.3027 | -
Adenosyl cobinamide kinase | Adenosyl cobinamide + ATP => Adenosyl cobinamide phosphate + ADP + H+ | cytosol | 2.7.1.156 | g.2724.peg.1770 | -
Adenosyl cobinamide phosphate guanyltransferase | Adenosyl cobinamide phosphate + GTP + H+ => Adenosine-GDP-cobinamide + Diphosphate | cytosol | 2.7.7.62 | 641112.4.peg.279 | -
Adenosylcobalamin 5-phosphate synthase | Adenosine-GDP-cobinamide + N1-(alpha-D-ribosyl)-5,6-dimethylbenzimidazole => Adenosylcobalamin + GMP + H+ | cytosol | 2.7.8.26 | 641112.4.peg.278 | -
Adenosyl cobinamide kinase (GTP) | Adenosyl cobinamide + GTP => Adenosyl cobinamide phosphate + GDP + H+ | cytosol | - | g.2724.peg.1770 | -
Oxygen Independent coproporphyrinogen-III oxidase | 2 S-Adenosyl-L-methionine + Coproporphyrinogen III => 2 CO2 + 2 5-Deoxyadenosine + 2 L-methionine + Protoporphyrinogen IX | cytosol | 1.3.98.3, 1.3.99.22 | - | -
protoporphyrinogen oxidase (anaerobic) | 3 Fumarate + Protoporphyrinogen IX => Protoporphyrin + 3 Succinate | cytosol | 1.3.3.4 | - | -
precorrin-3B C17-methyltransferase | S-Adenosyl-L-methionine + Precorrin 3B => S-Adenosyl-L-homocysteine + 3 H+ + Precorrin 4 | cytosol | 2.1.1.131 | g.2724.peg.2499 | -
precorrin-4 C11-methyltransferase | S-Adenosyl-L-methionine + Precorrin 4 => S-Adenosyl-L-homocysteine + H+ + Precorrin 5 | cytosol | 2.1.1.133 | g.2724.peg.2270 | -
precorrin-6A reductase | H+ + NADPH + Precorrin 6A => NADP+ + Precorrin 6B | cytosol | 1.3.1.54 | g.2724.peg.2939 | -
precorrin-6Y C5,15-methyltransferase (decarboxylating) | 2 S-Adenosyl-L-methionine + Precorrin 6B => 2 S-Adenosyl-L-homocysteine + CO2 + 2 H+ + Precorrin 8 | cytosol | 2.1.1.132 | ((g.2724.peg.2712)) or ((g.2724.peg.2712)) | -
precorrin-8X methylmutase | H+ + Precorrin 8 => Hydrogenobyrinate | cytosol | 5.4.99.61 | g.2724.peg.1491 | -
Hydrogenobyrinate  <=> Hydrogenobyrinate a,c diamide | 2 ATP + 2 L-glutamine + H2O + Hydrogenobyrinate => 2 ADP + 2 L-glutamate(1-) + H+ + Hydrogenobyrinate a,c diamide + Diphosphate | cytosol | - | g.2724.peg.2229 | -
alpha-ribazole 5-phosphate phosphatase | N1-(5-Phospho-alpha-D-ribosyl)-5,6-dimethylbenzimidazole + H2O => phosphate + N1-(alpha-D-ribosyl)-5,6-dimethylbenzimidazole | cytosol | 3.1.3.73 | g.2724.peg.3423 | -
threonine-phosphate decarboxylase | H+ + L-Threonine O-3-phosphate => D-1-Aminopropan-2-ol O-phosphate + CO2 | cytosol | - | g.2724.peg.1379 | -
adenosylcobinamide-phosphate synthase | adenosyl-cobyric acid + D-1-Aminopropan-2-ol O-phosphate + ATP => Adenosyl cobinamide phosphate + ADP + H+ + phosphate | cytosol | 6.3.1.10 | 641112.4.peg.275 | -
uroporphyrinogen methyltransferase | 2 S-Adenosyl-L-methionine + Uroporphyrinogen III => 2 S-Adenosyl-L-homocysteine + dihydrosirohydrochlorin + H+ | cytosol | 2.1.1.107 | - | -
precorrin-2 C20-methyltransferase | S-Adenosyl-L-methionine + dihydrosirohydrochlorin => S-Adenosyl-L-homocysteine + H+ + Precorrin 3 A | cytosol | 2.1.1.130 | g.2724.peg.2882 | -
sirohydrochlorin cobaltochelatase | Co2+ + dihydrosirohydrochlorin => cobalt-precorrin 2 + 3 H+ | cytosol | 4.99.1.3 | 641112.4.peg.14 | -
precorrin-2 C20-methyltransferase | S-Adenosyl-L-methionine + cobalt-precorrin 2 => S-Adenosyl-L-homocysteine + cobalt-precorrin 3 + H+ | cytosol | 2.1.1.151 | 641112.4.peg.289 | -
precorrin-3B C17-methyltransferase | S-Adenosyl-L-methionine + cobalt-precorrin 3 => S-Adenosyl-L-homocysteine + cobalt-precorrin 4 | cytosol | 2.1.1.131 | 641112.4.peg.284 or 641112.4.peg.285 | -
precorrin-4 C11-methyltransferase | S-Adenosyl-L-methionine + cobalt-precorrin 4 => S-Adenosyl-L-homocysteine + cobalt-precorrin 5 + H+ | cytosol | 2.1.1.133 | 641112.4.peg.286 | -
Precorrin-5 C1-methyltransferase, step 1 | cobalt-precorrin 5 + H2O => acetaldehyde + Cobalt-precorrin-5b + H+ | cytosol | - | g.2724.peg.2738 | -
Precorrin-5 C1-methyltransferase, step 2 | S-Adenosyl-L-methionine + Cobalt-precorrin-5b => S-Adenosyl-L-homocysteine + cobalt-precorrin 6 | cytosol | - | g.2724.peg.2816 or g.2724.peg.2371 | -
precorrin-6A reductase | cobalt-precorrin 6 + H+ + NADPH => cobalt-dihydro-precorrin 6 + NADP+ | cytosol | 1.3.1.54 | 641112.4.peg.283 | -
precorrin-6Y C5,15-methyltransferase (decarboxylating) | 2 S-Adenosyl-L-methionine + cobalt-dihydro-precorrin 6 => 2 S-Adenosyl-L-homocysteine + CO2 + cobalt-precorrin 8 + H+ | cytosol | 2.1.1.132 | 641112.4.peg.282 | -
precorrin-8X methylmutase | cobalt-precorrin 8 <=> Cobyrinate | cytosol | 5.4.99.60 | 641112.4.peg.272 | -
Cob(II)yrinate a,c-diamide synthase (glutamine-hydrolysing) | 2 ATP + Cobyrinate + 2 L-glutamine + H2O => 2 ADP + Cob(II)yrinate a,c diamide + 2 L-glutamate(1-) + H+ + Diphosphate | cytosol | - | 641112.4.peg.281 | -
cob(II)yrinic acid a,c-diamide reductase | 2 Cob(II)yrinate a,c diamide + NADH => 2 Cob(I)yrinate a,c diamide + H+ + NAD+ | cytosol | - | 641112.4.peg.978 | -
cob(I)yrinic acid a,c-diamide adenosyltransferase | ATP + Cob(I)yrinate a,c diamide + H+ => Adenosyl cobyrinate diamide + triphosphate(5-) | cytosol | 2.5.1.17 | 641112.4.peg.978 | -
adenosylcobyric acid synthase (glutamine-hydrolysing) | Adenosyl cobyrinate diamide + 4 ATP + 4 L-glutamine + 4 H2O => adenosyl-cobyric acid + 4 ADP + 4 L-glutamate(1-) + 4 H+ + 4 phosphate | cytosol | 6.3.5.10 | 641112.4.peg.273 | -
adenosylcobinamide-phosphate synthase | adenosyl-cobyric acid + 1-Aminopropan-2-ol + ATP => Adenosyl cobinamide + ADP + H+ + phosphate | cytosol | 6.3.1.10 | g.2724.peg.1328 | -
sirohydrochlorin dehydrogenase (NAD) | dihydrosirohydrochlorin + NAD+ => H+ + NADH + sirohydrochlorin | cytosol | 1.3.1.76 | - | -
sirohydrochlorin cobaltochelatase, irreversible | Co2+ + sirohydrochlorin => cobalt-precorrin 2 + H+ | cytosol | - | g.2724.peg.806 | -
sirohydrochlorin ferrochelatase | Fe2+ + sirohydrochlorin => 3 H+ + Siroheme | cytosol | 4.99.1.4 | - | -

Subsystem: Vitamin B12 metabolism